sma_target_model_sco_complete (kaist-sbml/gem): genome-scale metabolic model of an organism or community that the file does not name
File sma_target_model_sco_complete.xml in the GitHub repository kaist-sbml/gem.

The model has 1894 reactions, 1858 metabolites and 1687 genes. Metabolites by compartment: cytoplasm 1432, extracellular 426.

Subsystems (reactions, genes):
- Cell Envelope Biosynthesis: 228, 83
- Exchange: 205, 0
- Cofactor and Prosthetic Group Biosynthesis: 197, 185
- Glycerophospholipid Metabolism: 194, 17
- Transport, Membrane: 162, 346
- Alternate Carbon Metabolism: 97, 175
- Nucleotide Salvage Pathway: 97, 45
- Membrane Lipid Metabolism: 45, 54
- Inorganic Ion Transport and Metabolism: 44, 124
- Reactions with no subsystem: 41, 105
- Arginine and Proline Metabolism: 35, 68
- Valine, Leucine, and Isoleucine Metabolism: 31, 73
- Tyrosine, Tryptophan, and Phenylalanine Metabolism: 28, 31
- Purine and Pyrimidine Biosynthesis: 21, 24
- Glycolysis/Gluconeogenesis: 20, 39
- Metabolism of xenobiotics by cytochrome P450: 19, 8
- Threonine and Lysine Metabolism: 18, 57
- tRNA Charging: 18, 25
- Methionine Metabolism: 17, 16
- Oxidative Phosphorylation: 16, 77
- Pentose Phosphate Pathway: 14, 25
- Histidine Metabolism: 13, 18
- Unassigned: 13, 51
- Galactose metabolism: 13, 6
- Cysteine Metabolism: 11, 24
- Murein Recycling: 11, 9
- Citric Acid Cycle: 10, 23
- Murein Biosynthesis: 10, 9
- Cysteine and methionine metabolism: 9, 7
- Amino sugar and nucleotide sugar metabolism: 9, 13
- Anaplerotic Reactions: 8, 9
- Folate Metabolism: 8, 35
- Glycine and Serine Metabolism: 8, 16
- Fructose and mannose metabolism: 8, 9
- Steroid hormone biosynthesis: 8, 5
- Alanine and Aspartate Metabolism: 7, 22
- Inositol Phosphate Metabolism: 7, 14
- Pyruvate Metabolism: 7, 22
- alpha-Linolenic acid metabolism: 7, 22
- Glycolysis / Gluconeogenesis: 7, 5
- Purine metabolism: 7, 19
- Pyrimidine metabolism: 7, 21
- Propanoate Metabolism: 6, 34
- Starch and sucrose metabolism: 6, 10
- Tryptophan metabolism: 6, 14
- Sphingolipid metabolism: 6, 10
- Benzoate Metabolism: 5, 7
- Glutamate Metabolism: 5, 8
- Nitrogen Metabolism: 5, 19
- Teichoic Acid Biosynthesis: 5, 0
- Ether lipid metabolism: 5, 21
- Glycerophospholipid metabolism: 5, 17
- Tyrosine metabolism: 5, 1
- Glycerolipid metabolism: 5, 12
- Glycine, serine and threonine metabolism: 4, 5
- Porphyrin and chlorophyll metabolism: 4, 9
- Chlorocyclohexane and chlorobenzene degradation: 4, 1
- Glutathione metabolism: 4, 18
- Valine, leucine and isoleucine degradation: 4, 7
- Butanoate Metabolism: 3, 11
- Tropane, piperidine and pyridine alkaloid biosynthesis: 3, 3
- Glycosaminoglycan degradation: 3, 4
- Aminobenzoate degradation: 3, 6
- Chloroalkane and chloroalkene degradation: 3, 1
- Phenylalanine metabolism: 3, 9
- Carotenoid biosynthesis: 3, 1
- Thiamine metabolism: 3, 23
- Glyoxylate Metabolism: 2, 5
- Zeatin biosynthesis: 2, 2
- Atrazine degradation: 2, 1
- beta-Alanine metabolism: 2, 7
- Inositol phosphate metabolism: 2, 4
- Nitrotoluene degradation: 2, 2
- Biosynthesis of unsaturated fatty acids: 2, 1
- Steroid degradation: 2, 5
- Drug metabolism - other enzymes: 2, 1
- Benzoate degradation: 2, 2
- Streptomycin biosynthesis: 2, 3
- Fatty acid biosynthesis: 2, 1
- Limonene and pinene degradation: 2, 6
- Ubiquinone and other terpenoid-quinone biosynthesis: 1, 1
- Nicotinate and nicotinamide metabolism: 1, 48
- Sulfur metabolism: 1, 2
- Glycosphingolipid biosynthesis - globo series: 1, 4
- Arachidonic acid metabolism: 1, 15
- Arginine and proline metabolism: 1, 2
- Histidine metabolism: 1, 1
- Synthesis and degradation of ketone bodies: 1, 1
- Styrene degradation: 1, 2
- Linoleic acid metabolism: 1, 15
- Geraniol degradation: 1, 6
- Pyruvate metabolism: 1, 1
- Riboflavin metabolism: 1, 1
- Biosynthesis of 12-, 14- and 16-membered macrolides: 1, 16
- Ascorbate and aldarate metabolism: 1, 1
- Glycosphingolipid biosynthesis - ganglio series: 1, 1
- Fatty acid elongation: 1, 6
- Penicillin and cephalosporin biosynthesis: 1, 5
- Glyoxylate and dicarboxylate metabolism: 1, 1
- Methane metabolism: 1, 2
- Caffeine metabolism: 1, 1
- One carbon pool by folate: 1, 2
- Other types of O-glycan biosynthesis: 1, 1
- Isoquinoline alkaloid biosynthesis: 1, 1
- Drug metabolism - cytochrome P450: 1, 8

Biomass reaction S. coelicolor biomass objective function - with 75.7 GAM estimate: 0.18343 L-Asparagine + 0.002592 Flavin adenine dinucleotide oxidized + 0.016297 dATP + 0.03275 L-Tryptophan + 0.005849 [4Fe-4S] iron-sulfur cluster + 0.000344 phosphatidylinositol (diisohexadecanoyl, iso-C16:0) + 0.24831 L-Isoleucine + 0.07991 L-Histidine + 0.002184 phosphatidylethanolamine (diisopentadecanoyl, iso-C15:0) + 0.000218 phosphatidylethanolamine (dipentadecanoyl, n-C15:0) + 1.7e-05 phosphatidylinositol (dipentadecanoyl, n-C15:0) + 5.9e-05 phosphatidylinositol (diisotetradecanoyl, iso-C14:0) + 0.000778 1,2-dihexadecanoyl-sn-glycerol 3-phosphate + 0.13226 CTP + 0.003472 phosphatidylethanolamine (diante-isoheptadecanoyl, ante-iso-C17:0) + 0.00266 Coenzyme A + 0.002198 Undecaprenyl diphosphate + 0.00061 cardiolipin (isotetrapentadecanoyl, iso-C15:0) + 6.8e-05 1,2-ditetradecanoyl-sn-glycerol 3-phosphate + 0.001055 cardiolipin (ante-isotetrapentadecanoyl, ante-iso-C15:0) + 0.042326 dCTP + 0.000349 phosphatidylethanolamine (ditetradecanoyl, n-C14:0) + 0.002744 Nicotinamide adenine dinucleotide phosphate + 0.004614 Triacylglycerol (triisohexadecanoyl, iso-C16:0) + 0.042326 dTTP + 0.000314 1,2-diisoheptadecanoyl-sn-glycerol 3-phosphate + 0.000796 Triacylglycerol (triisotetradecanoyl, iso-C14:0) + 0.012379 Ammonium + 0.26691 L-Threonine + 2.4e-05 Co2+ + 0.004581 5,6,7,8-Tetrahydrofolate + 6.1e-05 cardiolipin (tetrapentadecanoyl, n-C15:0) + 0.004952 Calcium + 0.001282 bis-molybdopterin guanine dinucleotide + 0.000425 1,2-diisopentadecanoyl-sn-glycerol 3-phosphate + 0.005397 Riboflavin + 0.000863 1,2-diisohexadecanoyl-sn-glycerol 3-phosphate + 0.000451 cardiolipin (isotetraheptadecanoyl, iso-C17:0) + 0.000735 1,2-diante-isopentadecanoyl-sn-glycerol 3-phosphate + 4.2e-05 1,2-dipentadecanoyl-sn-glycerol 3-phosphate + 0.00097 cardiolipin (ante-isotetraheptadecanoyl, ante-iso-C17:0) + 0.00481 Thiamine diphosphate + 0.00274 Nicotinamide adenine dinucleotide phosphate - reduced + 0.004952 Chloride + 0.000149 1,2-diisotetradecanoyl-sn-glycerol 3-phosphate + 0.004433 phosphatidylethanolamine (diisohexadecanoyl, iso-C16:0) + 0.008253 magnesium + 0.0002 1,2-dihexadec-9-enoyl-sn-glycerol 3-phosphate + 0.60978 L-Alanine + 0.000676 1,2-diante-isoheptadecanoyl-sn-glycerol 3-phosphate + 0.22152 L-Valine + 0.003536 glycerol teichoic acid (n=25), unlinked, D-ala substituted + 0.004309 10-Formyltetrahydrofolate + 0.000169 phosphatidylinositol (diisopentadecanoyl, iso-C15:0) + 0.000125 phosphatidylinositol (diisoheptadecanoyl, iso-C17:0) + 0.009842 Spermine + 0.022527 Putrescine + 0.003066 Nicotinamide adenine dinucleotide + 0.21339 L-Serine + 0.001682 Triacylglycerol (triisoheptadecanoyl, iso-C17:0) + 0.003614 Triacylglycerol (triante-isoheptadecanoyl, ante-iso-C17:0) + 0.55317 Glycine + 0.003778 phosphatidylethanolamine (diante-isopentadecanoyl, ante-iso-C15:0) + 0.004431 5-Methyltetrahydrofolate + 0.001116 cardiolipin (tetrahexadecanoyl, n-C16:0) + 0.000293 phosphatidylinositol (diante-isopentadecanoyl, ante-iso-C15:0) + 0.000213 cardiolipin (isotetratetradecanoyl, iso-C14:0) + 9.8e-05 cardiolipin (tetratetradecanoyl, n-C14:0) + 0.003062 Nicotinamide adenine dinucleotide - reduced + 0.000764 phosphatidylethanolamine (diisotetradecanoyl, iso-C14:0) + 0.019494 1,5-Diaminopentane + 0.000364 Triacylglycerol (tritetradecanoyl, n-C14:0) + 0.001026 phosphatidylethanolamine (dihexadec-9enoyl, n-C16:1) + 0.1418 L-Glutamine + 0.003997 phosphatidylethanolamine (dihexadecanoyl, n-C16:0) + 0.011698 [2Fe-2S] iron-sulfur cluster + 0.003306 Protoheme + 75.8105 ATP + 0.087643 Trehalose + 8e-05 phosphatidylinositol (dihexadec-9enoyl, n-C16:1) + 0.12059 L-Methionine + 0.00416 Triacylglycerol (trihexadecanoyl, n-C16:0) + 0.004126 Sulfate + 0.001286 Adenosylcobalamin + 0.001616 phosphatidylethanolamine (diisoheptadecanoyl, iso-C17:0) + 0.0708 L-Lysine + 0.08069 L-Cysteine + 0.000287 cardiolipin (tetrahexadec-9-enoyl, n-C16:1) + 0.002273 Triacylglycerol (triisopentadecanoyl, iso-C15:0) + 0.00031 phosphatidylinositol (dihexadecanoyl, n-C16:0) + 0.17554 UTP + 0.000307 nickel + 0.37332 L-Proline + 0.003933 Triacylglycerol (triante-isopentadecanoyl, ante-iso-C15:0) + 7e-06 Molybdate + 71.6244 H2O + 0.003536 glycerol teichoic acid (n=25), unlinked, glucose substituted + 0.18599 L-Aspartate + 0.13981 L-Leucine + 0.002236 Siroheme + 0.25085 L-Glutamate + 0.016297 dGTP + 0.18569 potassium + 0.030136 two disacharide linked murein units, tetrapeptide corsslinked tetrapeptide (A2pm->D-ala) (middle of chain) + 0.001238 cardiolipin (isotetrahexadecanoyl, iso-C16:0) + 0.000658 Mn2+ + 0.001068 Triacylglycerol (trihexadec-9-enoyl, n-C16:1) + 0.010787 lipoate (protein bound) + 0.003536 glycerol teichoic acid (n=25), unlinked, unsubstituted + 0.000324 Zinc + 0.000227 Triacylglycerol (tripentadecanoyl, n-C15:0) + 0.00235 molybdopterin guanine dinucleotide + 0.008287 Pyridoxal 5'-phosphate + 0.166453 UDPgalactose + 0.10195 L-Arginine + 0.004185 mycothiol (reduced) + 2.7e-05 phosphatidylinositol (ditetradecanoyl, n-C14:0) + 0.008349 Biotin + 0.002387 Heme A + 0.013699 Spermidine + 0.13521 L-Phenylalanine + 0.06539 L-Tyrosine + 0.000674 Cu2+ + 0.00446 5,10-Methylenetetrahydrofolate + 0.006388 Fe2+ + 0.002427 Heme O + 0.10035 GTP + 0.154187 Glycogen + 0.005085 S-Adenosyl-L-methionine + 0.083227 UDP-N-acetyl-D-glucosamine + 0.00258 Menaquinol 9 + 0.000269 phosphatidylinositol (diante-isoheptadecanoyl, ante-iso-C17:0) + 0.007428 Fe3+ + 0.02984 two linked disacharide tetrapeptide murein units (uncrosslinked, middle of chain) => 75.7 ADP + 0.24968 UDP + 75.7 Phosphate + 76.5855 H+ + 0.635847 Diphosphate